Cyanoamino acid metabolism in Clostridium botulinum (strain Langeland / NCTC 10281 / Type F)
Subsystem of Path2Models BMID000000140662, a genome-scale metabolic model of Clostridium botulinum (strain Langeland / NCTC 10281 / Type F). It holds 3 reactions and 7 genes.
The model assigns no subsystems; reactions are grouped by the KEGG pathway of their KEGG reaction, so a group may be only a fragment of its pathway. Arrows are two-way because the pipeline did not curate directions.

1. 5,10-Methylenetetrahydrofolate:glycine hydroxymethyltransferase (MNXR2619_i), EC 2.1.2.1
   (6R)-5,10-methylenetetrahydrofolate + H2O + glycine ⇌ L-serine + (6S)-5,6,7,8-tetrahydrofolate  (intracellular)
   Genes: CLI_2658 or CLI_0765 or MetaCyc_GJIE_2623_MONOMER

2. L-aspartate:ammonia ligase (AMP-forming) (MNXR844_i), EC 6.3.1.1, 6.3.5.4
   H(+) + diphosphate(3-) + AMP + L-asparagine zwitterion ⇌ NH4(+) + ATP + L-aspartate(1-)  (intracellular)
   Genes: CLI_1585 or CLI_2578 or MetaCyc_GJIE_1562_MONOMER

3. L-Asparagine amidohydrolase (MNXR842_i), EC 3.5.1.1, 3.5.1.38, 3.5.5.4
   NH4(+) + L-aspartate(1-) ⇌ L-asparagine zwitterion + H2O  (intracellular)
   Genes: CLI_2578 or CLI_1585 or MetaCyc_GJIE_2543_MONOMER

Genes: CLI_1585, CLI_2578, MetaCyc_GJIE_1562_MONOMER, MetaCyc_GJIE_2543_MONOMER, CLI_2658, CLI_0765, MetaCyc_GJIE_2623_MONOMER